fatty acid salvage in an organism or community that the file does not name
Subsystem of GCA_002925905.1 (dienerlab/2026_strain_course), a genome-scale metabolic model of an organism or community that the file does not name. It holds 91 reactions and 14 genes.

reaction | equation | compartment | EC | gene rule | PMID
Succinyl-CoA:acetyl-CoA C-acyltransferase | CoA + 3-Oxoadipyl-CoA => Acetyl-CoA + Succinyl-CoA | cytosol | 2.3.1.16, 2.3.1.9 | PRDB01000001_1_454 or PRDB01000006_1_122 or PRDB01000007_1_12 or PRDB01000009_1_35 or PRDB01000015_1_96 | -
acetyl-CoA:propanoyl-CoA 2-C-acetyltransferase | Acetyl-CoA + Propionyl-CoA <=> CoA + 2-Methylacetoacetyl-CoA | cytosol | 2.3.1.16, 2.3.1.9 | PRDB01000001_1_454 or PRDB01000006_1_122 or PRDB01000007_1_12 or PRDB01000009_1_35 or PRDB01000015_1_96 | -
butanoyl-CoA:acetyl-CoA C-butanoyltransferase | Acetyl-CoA + Butyryl-CoA <=> CoA + 3-Oxohexanoyl-CoA | cytosol | 2.3.1.16, 2.3.1.9 | PRDB01000001_1_454 or PRDB01000006_1_122 or PRDB01000007_1_12 or PRDB01000009_1_35 or PRDB01000015_1_96 | -
(S)-Hydroxyhexanoyl-CoA:NAD+ oxidoreductase | NAD + (S)-Hydroxyhexanoyl-CoA <=> H+ + NADH + 3-Oxohexanoyl-CoA | cytosol | 1.1.1.35 | PRDB01000001_1_455 or PRDB01000007_1_10 or PRDB01000009_1_36 | -
Octanoyl-CoA:acetyl-CoA C-acyltransferase | Acetyl-CoA + Octanoyl-CoA <=> CoA + 3-Oxodecanoyl-CoA | cytosol | 2.3.1.16, 2.3.1.9 | PRDB01000001_1_454 or PRDB01000006_1_122 or PRDB01000007_1_12 or PRDB01000009_1_35 or PRDB01000015_1_96 | -
(S)-Hydroxydecanoyl-CoA:NAD+ oxidoreductase | NAD + (S)-Hydroxydecanoyl-CoA <=> H+ + NADH + 3-Oxodecanoyl-CoA | cytosol | 1.1.1.35 | PRDB01000001_1_455 or PRDB01000007_1_10 or PRDB01000009_1_36 | -
myristoyl-CoA:acetylCoA C-myristoyltransferase | Acetyl-CoA + Myristoyl-CoA <=> CoA + 3-Oxopalmitoyl-CoA | cytosol | 2.3.1.16, 2.3.1.9 | PRDB01000001_1_454 or PRDB01000006_1_122 or PRDB01000007_1_12 or PRDB01000009_1_35 or PRDB01000015_1_96 | -
(S)-3-Hydroxyhexadecanoyl-CoA:NAD+ oxidoreductase | NAD + (S)-3-Hydroxyhexadecanoyl-CoA <=> H+ + NADH + 3-Oxopalmitoyl-CoA | cytosol | 1.1.1.35 | PRDB01000001_1_455 or PRDB01000007_1_10 or PRDB01000009_1_36 | -
Decanoyl-CoA:acetyl-CoA C-acyltransferase | Acetyl-CoA + Decanoyl-CoA <=> CoA + 3-Oxododecanoyl-CoA | cytosol | 2.3.1.16, 2.3.1.9 | PRDB01000001_1_454 or PRDB01000006_1_122 or PRDB01000007_1_12 or PRDB01000009_1_35 or PRDB01000015_1_96 | -
(S)-3-Hydroxydodecanoyl-CoA:NAD+ oxidoreductase | NAD + (S)-3-Hydroxydodecanoyl-CoA <=> H+ + NADH + 3-Oxododecanoyl-CoA | cytosol | 1.1.1.35 | PRDB01000001_1_455 or PRDB01000007_1_10 or PRDB01000009_1_36 | -
Hexanoyl-CoA:acetyl-CoA C-acyltransferase | Acetyl-CoA + Hexanoyl-CoA <=> CoA + 3-Oxooctanoyl-CoA | cytosol | 2.3.1.16, 2.3.1.9 | PRDB01000001_1_454 or PRDB01000006_1_122 or PRDB01000007_1_12 or PRDB01000009_1_35 or PRDB01000015_1_96 | -
(S)-Hydroxyoctanoyl-CoA:NAD+ oxidoreductase | NAD + (S)-Hydroxyoctanoyl-CoA <=> H+ + NADH + 3-Oxooctanoyl-CoA | cytosol | 1.1.1.35 | PRDB01000001_1_455 or PRDB01000007_1_10 or PRDB01000009_1_36 | -
rxn03796 | CoA + Benzoyl acetyl-CoA <=> H+ + Acetyl-CoA + Benzoyl-CoA | cytosol | 2.3.1.16, 2.3.1.9 | PRDB01000001_1_454 or PRDB01000006_1_122 or PRDB01000007_1_12 or PRDB01000009_1_35 or PRDB01000015_1_96 | -
Acyl-CoA:acetyl-CoA C-acyltransferase | Acetyl-CoA + Acyl-CoA <=> CoA + 3-Oxoacyl-CoA | cytosol | 2.3.1.16, 2.3.1.9 | PRDB01000001_1_454 or PRDB01000006_1_122 or PRDB01000007_1_12 or PRDB01000009_1_35 or PRDB01000015_1_96 | -
(3S)-3-Hydroxyacyl-CoA:NAD+ oxidoreductase | NAD + (S)-3-Hydroxyacyl-CoA <=> H+ + NADH + 3-Oxoacyl-CoA | cytosol | 1.1.1.35 | PRDB01000001_1_455 or PRDB01000007_1_10 or PRDB01000009_1_36 | -
Lauroyl-CoA:acetyl-CoA C-acyltransferase | Acetyl-CoA + Lauroyl-CoA <=> CoA + 3-Oxotetradecanoyl-CoA | cytosol | 2.3.1.16, 2.3.1.9 | PRDB01000001_1_454 or PRDB01000006_1_122 or PRDB01000007_1_12 or PRDB01000009_1_35 or PRDB01000015_1_96 | -
(S)-3-Hydroxytetradecanoyl-CoA:NAD+ oxidoreductase | H+ + NADH + 3-Oxotetradecanoyl-CoA => NAD + (S)-3-Hydroxytetradecanoyl-CoA | cytosol | 1.1.1.35 | PRDB01000001_1_455 or PRDB01000007_1_10 or PRDB01000009_1_36 | -
(S)-3-Hydroxytetradecanoyl-CoA hydro-lyase | (S)-3-Hydroxytetradecanoyl-CoA <=> H2O + (2E)-Tetradecenoyl-CoA | cytosol | 4.2.1.17 | PRDB01000001_1_455 or PRDB01000007_1_8 or PRDB01000007_1_9 or PRDB01000009_1_36 | -
Tetradecanoyl-CoA:(acceptor) 2,3-oxidoreductase | H+ + FAD + Myristoyl-CoA <=> FADH2 + (2E)-Tetradecenoyl-CoA | cytosol | 1.3.8.7 | PRDB01000001_1_1195 | -
rxn07681 | Acetyl-CoA + OPC6-CoA <=> CoA + 3-Oxo-OPC8-CoA | cytosol | 2.3.1.16, 2.3.1.9 | PRDB01000001_1_454 or PRDB01000006_1_122 or PRDB01000007_1_12 or PRDB01000009_1_35 or PRDB01000015_1_96 | -
rxn07680 | NAD + 3-Hydroxy-OPC8-CoA <=> H+ + NADH + 3-Oxo-OPC8-CoA | cytosol | 1.1.1.35 | PRDB01000001_1_455 or PRDB01000007_1_10 or PRDB01000009_1_36 | -
rxn07685 | Acetyl-CoA + OPC4-CoA <=> CoA + 3-Oxo-OPC6-CoA | cytosol | 2.3.1.16, 2.3.1.9 | PRDB01000001_1_454 or PRDB01000006_1_122 or PRDB01000007_1_12 or PRDB01000009_1_35 or PRDB01000015_1_96 | -
rxn07684 | NAD + 3-Hydroxy-OPC6-CoA <=> H+ + NADH + 3-Oxo-OPC6-CoA | cytosol | 1.1.1.35 | PRDB01000001_1_455 or PRDB01000007_1_10 or PRDB01000009_1_36 | -
rxn07689 | Acetyl-CoA + (+)-7-Isojasmonic acid CoA <=> CoA + 3-Oxo-OPC4-CoA | cytosol | 2.3.1.16, 2.3.1.9 | PRDB01000001_1_454 or PRDB01000006_1_122 or PRDB01000007_1_12 or PRDB01000009_1_35 or PRDB01000015_1_96 | -
rxn07688 | NAD + 3-Hydroxy-OPC4-CoA <=> H+ + NADH + 3-Oxo-OPC4-CoA | cytosol | 1.1.1.35 | PRDB01000001_1_455 or PRDB01000007_1_10 or PRDB01000009_1_36 | -
rxn07727 | Acetyl-CoA + (4Z,7Z,10Z,13Z,16Z,19Z)-Docosahexaenoyl-CoA <=> CoA + (6Z,9Z,12Z,15Z,18Z,21Z)-3-Oxotetracosahexa-6,9,12,15,18,21-enoyl-CoA | cytosol | 2.3.1.16, 2.3.1.9 | PRDB01000001_1_454 or PRDB01000006_1_122 or PRDB01000007_1_12 or PRDB01000009_1_35 or PRDB01000015_1_96 | -
rxn07743 | Acetyl-CoA + (4Z,7Z,10Z,13Z,16Z)-Docosapentaenoyl-CoA <=> CoA + (6Z,9Z,12Z,15Z,18Z)-3-Oxotetracosapenta-6,9,12,15,18-enoyl-CoA | cytosol | 2.3.1.16, 2.3.1.9 | PRDB01000001_1_454 or PRDB01000006_1_122 or PRDB01000007_1_12 or PRDB01000009_1_35 or PRDB01000015_1_96 | -
7-methyl-3-oxo-6-octenoyl-CoA:acetyl-CoA C-acyltransferase | CoA + 7-Methyl-3-oxo-6-octenoyl-CoA <=> Acetyl-CoA + 5-Methylhex-4-enoyl-CoA | cytosol | 2.3.1.16, 2.3.1.9 | PRDB01000001_1_454 or PRDB01000006_1_122 or PRDB01000007_1_12 or PRDB01000009_1_35 or PRDB01000015_1_96 | -
3-methylcrotonyl-CoA:acetyl-CoA C-acyltransferase | CoA + 5-Methyl-3-oxo-4-hexenoyl-CoA <=> H+ + Acetyl-CoA + Dimethylacryloyl-CoA | cytosol | 2.3.1.16, 2.3.1.9 | PRDB01000001_1_454 or PRDB01000006_1_122 or PRDB01000007_1_12 or PRDB01000009_1_35 or PRDB01000015_1_96 | -
Butanoate:CoA ligase (AMP-forming) | ATP + CoA + Butyrate => PPi + H+ + AMP + Butyryl-CoA | cytosol | 6.2.1.2, 6.2.1.3 | PRDB01000002_1_336 | -
Palmitate:CoA ligase (AMP-forming) | ATP + CoA + Palmitate => PPi + H+ + AMP + Palmitoyl-CoA | cytosol | 6.2.1.2, 6.2.1.3 | PRDB01000002_1_336 | -
Palmitoyl-CoA:oxygen 2-oxidoreductase | H+ + FAD + Palmitoyl-CoA => FADH2 + (2E)-Hexadecenoyl-CoA | cytosol | 1.3.8.7 | PRDB01000001_1_1195 | -
(S)-3-Hydroxyhexadecanoyl-CoA hydro-lyase | (S)-3-Hydroxyhexadecanoyl-CoA <=> H2O + (2E)-Hexadecenoyl-CoA | cytosol | 4.2.1.17 | PRDB01000001_1_455 or PRDB01000007_1_8 or PRDB01000007_1_9 or PRDB01000009_1_36 | -
(S)-3-Hydroxybutanoyl-CoA:NAD+ oxidoreductase | NAD + (S)-3-Hydroxybutyryl-CoA <=> H+ + NADH + Acetoacetyl-CoA | cytosol | 1.1.1.35 | PRDB01000001_1_455 or PRDB01000007_1_10 or PRDB01000009_1_36 | -
3-Methylbutanoyl-CoA:(acceptor) 2,3-oxidoreductase | H+ + FAD + Isovaleryl-CoA => FADH2 + Dimethylacryloyl-CoA | cytosol | 1.3.8.7 | PRDB01000001_1_669 or PRDB01000006_1_14 | -
(S)-3-Hydroxydodecanoyl-CoA hydro-lyase | (S)-3-Hydroxydodecanoyl-CoA <=> H2O + (2E)-Dodecenoyl-CoA | cytosol | 4.2.1.17 | PRDB01000001_1_455 or PRDB01000007_1_8 or PRDB01000007_1_9 or PRDB01000009_1_36 | -
Lauroyl-CoA:(acceptor) 2,3-oxidoreductase | H+ + FAD + Lauroyl-CoA <=> FADH2 + (2E)-Dodecenoyl-CoA | cytosol | 1.3.8.7 | PRDB01000001_1_1195 | -
(S)-Hydroxydecanoyl-CoA hydro-lyase | (S)-Hydroxydecanoyl-CoA <=> H2O + (2E)-Decenoyl-CoA | cytosol | 4.2.1.17 | PRDB01000001_1_455 or PRDB01000007_1_8 or PRDB01000007_1_9 or PRDB01000009_1_36 | -
Decanoyl-CoA:(acceptor) 2,3-oxidoreductase | H+ + FAD + Decanoyl-CoA <=> FADH2 + (2E)-Decenoyl-CoA | cytosol | 1.3.8.7 | PRDB01000001_1_1195 | -
(S)-Hydroxyoctanoyl-CoA hydro-lyase | (S)-Hydroxyoctanoyl-CoA <=> H2O + (2E)-Octenoyl-CoA | cytosol | 4.2.1.17 | PRDB01000001_1_455 or PRDB01000007_1_8 or PRDB01000007_1_9 or PRDB01000009_1_36 | -
Octanoyl-CoA:oxygen 2-oxidoreductase | H+ + FAD + Octanoyl-CoA <=> FADH2 + (2E)-Octenoyl-CoA | cytosol | 1.3.8.7 | PRDB01000001_1_1195 | -
(S)-Hydroxyhexanoyl-CoA hydro-lyase | (S)-Hydroxyhexanoyl-CoA <=> H2O + (2E)-Hexenoyl-CoA | cytosol | 4.2.1.17 | PRDB01000001_1_455 or PRDB01000007_1_8 or PRDB01000007_1_9 or PRDB01000009_1_36 | -
Hexanoyl-CoA:(acceptor) 2,3-oxidoreductase | H+ + FAD + Hexanoyl-CoA <=> FADH2 + (2E)-Hexenoyl-CoA | cytosol | 1.3.8.7 | - | -
3alpha,7alpha,24-trihydroxy-5beta-cholestanoyl-CoA:NAD+ oxidoreductase | NAD + 3alpha,7alpha,24-Trihydroxy-5beta-cholestanoyl-CoA <=> H+ + NADH + 3alpha,7alpha-Dihydroxy-5beta-24-oxocholestanoyl-CoA | cytosol | 1.1.1.35 | PRDB01000001_1_455 or PRDB01000007_1_10 or PRDB01000009_1_36 | -
acetyl-CoA C-acyltransferase, putative / 3-ketoacyl-CoA thiolase, putative | CoA + 3alpha,7alpha-Dihydroxy-5beta-24-oxocholestanoyl-CoA => Propionyl-CoA + Chenodeoxyglycocholoyl-CoA | cytosol | 2.3.1.16, 2.3.1.9 | PRDB01000001_1_454 or PRDB01000006_1_122 or PRDB01000007_1_12 or PRDB01000009_1_35 or PRDB01000015_1_96 | -
Propanoyl-CoA:(acceptor) 2,3-oxidoreductase | 2 H+ + FAD + Propionyl-CoA => Acrylyl-CoA + FADH2 | cytosol | 1.3.8.7 | - | -
Propanoyl-CoA:(acceptor) 2,3-oxidoreductase | 2 H+ + Propionyl-CoA + Electron-transferring flavoprotein => Acrylyl-CoA + Reduced electron-transferring flavoprotein | cytosol | 1.3.8.7 | PRDB01000001_1_1195 | -
3alpha,7alpha,12alpha,24-tetrahydroxy-5beta-cholestanoyl-CoA:NAD+ oxidoreductase | NAD + 3alpha,7alpha,12alpha,24-Tetrahydroxy-5beta-cholestanoyl-CoA <=> H+ + NADH + 3alpha,7alpha,12alpha-Trihydroxy-5beta-24-oxocholestanoyl-CoA | cytosol | 1.1.1.35 | PRDB01000001_1_455 or PRDB01000007_1_10 or PRDB01000009_1_36 | -
3alpha,7alpha,12alpha,24-tetrahydroxy-5beta-cholestanoyl-CoA:NAD+ oxidoreductase | NAD + (24R,25R)-3alpha,7alpha,12alpha,24-Tetrahydroxy-5beta-cholestan-26- oyl-CoA <=> H+ + NADH + 3alpha,7alpha,12alpha-Trihydroxy-5beta-24-oxocholestanoyl-CoA | cytosol | 1.1.1.35 | PRDB01000001_1_455 or PRDB01000007_1_10 or PRDB01000009_1_36 | -
(3S)-3-Hydroxyacyl-CoA:NAD+ oxidoreductase | NAD + (Hydroxymethylphenyl)succinyl-CoA <=> H+ + NADH + Benzoylsuccinyl-CoA | cytosol | 1.1.1.35 | PRDB01000001_1_455 or PRDB01000007_1_10 or PRDB01000009_1_36 | -
(S)-3-hydroxyacyl-CoA:NAD+ oxidoreductase | H+ + NADH + 3-Oxoadipyl-CoA => NAD + (3S)-3-Hydroxyadipyl-CoA | cytosol | 1.1.1.35 | PRDB01000001_1_455 or PRDB01000007_1_10 or PRDB01000009_1_36 | -
FACOAL140(ISO) | ATP + CoA + fa1 => PPi + AMP + fa1coa | cytosol | 6.2.1.2, 6.2.1.3 | PRDB01000002_1_336 | -
FACOAL150(anteiso) | ATP + CoA + fa4 => PPi + AMP + fa4coa | cytosol | 6.2.1.2, 6.2.1.3 | PRDB01000002_1_336 | -
FACOAL150(ISO) | ATP + CoA + fa3 => PPi + AMP + fa3coa | cytosol | 6.2.1.2, 6.2.1.3 | PRDB01000002_1_336 | -
FACOAL160(ISO) | ATP + CoA + fa6 => PPi + AMP + fa6coa | cytosol | 6.2.1.2, 6.2.1.3 | PRDB01000002_1_336 | -
FACOAL170(anteiso) | ATP + CoA + fa12 => PPi + AMP + fa12coa | cytosol | 6.2.1.2, 6.2.1.3 | PRDB01000002_1_336 | -
FACOAL170(ISO) | ATP + CoA + fa11 => PPi + AMP + fa11coa | cytosol | 6.2.1.2, 6.2.1.3 | PRDB01000002_1_336 | -
acyl-coenzyme A ligase | ATP + CoA + Myristic acid => PPi + H+ + AMP + Myristoyl-CoA | cytosol | 6.2.1.2, 6.2.1.3 | PRDB01000002_1_336 | -
(3S)-3-Hydroxyacyl-CoA hydro-lyase | (S)-3-Hydroxyacyl-CoA <=> H2O + trans-2-Enoyl-CoA | cytosol | 4.2.1.17 | PRDB01000001_1_455 or PRDB01000007_1_8 or PRDB01000007_1_9 or PRDB01000009_1_36 | -
rxn07679 | 3-Hydroxy-OPC8-CoA <=> H2O + trans-2-Enoyl-OPC8-CoA | cytosol | 4.2.1.17 | PRDB01000001_1_455 or PRDB01000007_1_8 or PRDB01000007_1_9 or PRDB01000009_1_36 | -
rxn07683 | 3-Hydroxy-OPC6-CoA <=> H2O + trans-2-Enoyl-OPC6-CoA | cytosol | 4.2.1.17 | PRDB01000001_1_455 or PRDB01000007_1_8 or PRDB01000007_1_9 or PRDB01000009_1_36 | -
rxn07687 | 3-Hydroxy-OPC4-CoA <=> H2O + trans-2-Enoyl-OPC4-CoA | cytosol | 4.2.1.17 | PRDB01000001_1_455 or PRDB01000007_1_8 or PRDB01000007_1_9 or PRDB01000009_1_36 | -
3-hydroxy-5-methylhex-4-enoyl-CoA:NAD+ oxidoreductase | NAD + 3-Hydroxy-5-methylhex-4-enoyl-CoA <=> H+ + NADH + 5-Methyl-3-oxo-4-hexenoyl-CoA | cytosol | 1.1.1.35 | PRDB01000001_1_455 or PRDB01000007_1_10 or PRDB01000009_1_36 | -
fatty-acid-CoA ligase (decanoate transport via vectoral Co-A coupling) | ATP [cytosol] + CoA [cytosol] + H+ [extracellular space] + Decanoate [extracellular space] => PPi [cytosol] + 2 H+ [cytosol] + AMP [cytosol] + Decanoyl-CoA [cytosol] | several | 6.2.1.2, 6.2.1.3 | PRDB01000002_1_336 | -
fatty-acid-CoA ligase (dodecanoate transport via vectoral Co-A coupling) | ATP [cytosol] + CoA [cytosol] + H+ [extracellular space] + ddca [extracellular space] => PPi [cytosol] + 2 H+ [cytosol] + AMP [cytosol] + Lauroyl-CoA [cytosol] | several | 6.2.1.2, 6.2.1.3 | PRDB01000002_1_336 | -
fatty-acid-CoA ligase (tetradecanoate transport via vectoral Co-A coupling) | ATP [cytosol] + CoA [cytosol] + H+ [extracellular space] + Myristic acid [extracellular space] => PPi [cytosol] + 2 H+ [cytosol] + AMP [cytosol] + Myristoyl-CoA [cytosol] | several | 6.2.1.2, 6.2.1.3 | PRDB01000002_1_336 | -
fatty-acid-CoA ligase (tetradecenoate transport via vectoral Co-A coupling) | ATP [cytosol] + CoA [cytosol] + H+ [extracellular space] + tetradecenoate [extracellular space] => PPi [cytosol] + H+ [cytosol] + AMP [cytosol] + Tetradecenoyl-CoA [cytosol] | several | 6.2.1.2, 6.2.1.3 | PRDB01000002_1_336 | -
fatty-acid-CoA ligase (hexadecanoate transport via vectoral Co-A coupling) | ATP [cytosol] + CoA [cytosol] + H+ [extracellular space] + Palmitate [extracellular space] => PPi [cytosol] + 2 H+ [cytosol] + AMP [cytosol] + Palmitoyl-CoA [cytosol] | several | 6.2.1.2, 6.2.1.3 | PRDB01000002_1_336 | -
fatty-acid-CoA ligase (hexadecenoate transport via vectoral Co-A coupling) | ATP [cytosol] + CoA [cytosol] + H+ [extracellular space] + hexadecenoate [extracellular space] => PPi [cytosol] + H+ [cytosol] + AMP [cytosol] + Hexadecenoyl-CoA [cytosol] | several | 6.2.1.2, 6.2.1.3 | PRDB01000002_1_336 | -
fatty-acid-CoA ligase (octadecanoate transport via vectoral Co-A coupling) | ATP [cytosol] + CoA [cytosol] + H+ [extracellular space] + ocdca [extracellular space] => PPi [cytosol] + 2 H+ [cytosol] + AMP [cytosol] + strcoa [cytosol] | several | 6.2.1.2, 6.2.1.3 | PRDB01000002_1_336 | -
acyl-CoA dehydrogenase (octadecanoyl-CoA) | 2 H+ + FAD + strcoa => FADH2 + (2E)-Octadecenoyl-CoA | cytosol | 1.3.8.7 | PRDB01000001_1_1195 | -
fatty-acid-CoA ligase (octadecenoate transport via vectoral Co-A coupling) | ATP [cytosol] + CoA [cytosol] + H+ [extracellular space] + octadecenoate [extracellular space] => PPi [cytosol] + H+ [cytosol] + AMP [cytosol] + Octadecenoyl-CoA [cytosol] | several | 6.2.1.2, 6.2.1.3 | PRDB01000002_1_336 | -
fatty-acid-CoA ligase (hexanoate transport via vectoral Co-A coupling) | ATP [cytosol] + CoA [cytosol] + H+ [extracellular space] + Hexanoate [extracellular space] => PPi [cytosol] + 2 H+ [cytosol] + AMP [cytosol] + Hexanoyl-CoA [cytosol] | several | 6.2.1.2, 6.2.1.3 | PRDB01000002_1_336 | -
fatty-acid-CoA ligase (octanoate transport via vectoral Co-A coupling) | ATP [cytosol] + CoA [cytosol] + H+ [extracellular space] + octanoate [extracellular space] => PPi [cytosol] + 2 H+ [cytosol] + AMP [cytosol] + Octanoyl-CoA [cytosol] | several | 6.2.1.2, 6.2.1.3 | PRDB01000002_1_336 | -
3-hydroxyacyl-CoA dehydrogenase (3-oxooctadecanoyl-CoA) | NAD + (S)-3-Hydroxyoctadecanoyl-CoA => H+ + NADH + 3-Oxostearoyl-CoA | cytosol | 1.1.1.35 | PRDB01000001_1_455 or PRDB01000007_1_10 or PRDB01000009_1_36 | -
3-ketoacyl-CoA thiolase | CoA + 3-Oxostearoyl-CoA => H+ + Acetyl-CoA + Palmitoyl-CoA | cytosol | 2.3.1.16, 2.3.1.9 | PRDB01000001_1_454 or PRDB01000006_1_122 or PRDB01000007_1_12 or PRDB01000009_1_35 or PRDB01000015_1_96 | -
octanoyl-CoA ligase | ATP + CoA + octanoate => PPi + H+ + AMP + Octanoyl-CoA | cytosol | 6.2.1.2, 6.2.1.3 | PRDB01000002_1_336 | -
fatty-acid--CoA ligase (octadecynoate) | ATP + CoA + octadecynoate => PPi + AMP + Octadecynoyl-CoA | cytosol | 6.2.1.2, 6.2.1.3 | PRDB01000002_1_336 | -
acyl-coenzyme A ligase | ATP + CoA + ocdca => PPi + H+ + AMP + strcoa | cytosol | 6.2.1.2, 6.2.1.3 | PRDB01000002_1_336 | -
acyl-coenzyme A ligase | ATP + CoA + ddca => PPi + H+ + AMP + Lauroyl-CoA | cytosol | 6.2.1.2, 6.2.1.3 | PRDB01000002_1_336 | -
fatty-acid--CoA ligase (decanoate), peroxisomal | ATP + CoA + Decanoate => PPi + H+ + AMP + Decanoyl-CoA | cytosol | 6.2.1.2, 6.2.1.3 | PRDB01000002_1_336 | -
fatty-acid--CoA ligase (Iso-C16:1) | ATP + CoA + Fatty acid (Iso-C16:1) <=> PPi + H+ + AMP + Iso-C16:1 CoA | cytosol | 6.2.1.2, 6.2.1.3 | PRDB01000002_1_336 | -
fatty-acid--CoA ligase (anteiso-C17:1) | ATP + CoA + Fatty acid (Anteiso-C17:1) <=> PPi + H+ + AMP + Anteiso-C17:1 CoA | cytosol | 6.2.1.2, 6.2.1.3 | PRDB01000002_1_336 | -
fatty-acid--CoA ligase (Iso-C17:1) | ATP + CoA + Fatty acid (Iso-C17:1) <=> PPi + H+ + AMP + Iso-C17:1 CoA | cytosol | 6.2.1.2, 6.2.1.3 | PRDB01000002_1_336 | -
fatty-acid--CoA ligase (Iso-C14:0) | ATP + CoA + fa1 => PPi + AMP + Iso-C14:0 CoA | cytosol | 6.2.1.2, 6.2.1.3 | PRDB01000002_1_336 | -
fatty-acid--CoA ligase (anteiso-C15:0) | ATP + CoA + fa4 => PPi + AMP + Anteiso-C15:0 CoA | cytosol | 6.2.1.2, 6.2.1.3 | PRDB01000002_1_336 | -
fatty-acid--CoA ligase (Iso-C15:0) | ATP + CoA + fa3 => PPi + AMP + Iso-C15:0 CoA | cytosol | 6.2.1.2, 6.2.1.3 | PRDB01000002_1_336 | -
fatty-acid--CoA ligase (Iso-C16:0) | ATP + CoA + fa6 => PPi + AMP + Iso-C16:0 CoA | cytosol | 6.2.1.2, 6.2.1.3 | PRDB01000002_1_336 | -
fatty-acid--CoA ligase (Iso-C17:0) | ATP + CoA + fa11 => PPi + AMP + Iso-C17:0 CoA | cytosol | 6.2.1.2, 6.2.1.3 | PRDB01000002_1_336 | -
acyl coa transferase (c18:1(c9)) | ATP + CoA + Oleate => PPi + H+ + AMP + cis-octadec-9-enoyl-coa | cytosol | 6.2.1.2, 6.2.1.3 | PRDB01000002_1_336 | -
3-Hydroxy-2-methylpropanoate:NAD+ oxidoreductase | NAD + (2R)-3-hydroxy-2-methylpropanoate <=> H+ + NADH + (2S)-2-methyl-3-oxopropanoate | cytosol | 1.1.1.35 | PRDB01000001_1_455 or PRDB01000007_1_10 or PRDB01000009_1_36 | -